NAD(P)/NADPH interconversion in an organism or community that the file does not name
Subsystem of UTI89 (AuReMe/MeneVal), a genome-scale metabolic model of an organism or community that the file does not name. It holds 3 reactions and 24 genes.

1. probable inorganic polyphosphate/ATP-NAD kinase (NAD-KIN-RXN)
   NAD+ + ATP -> H+ + NADP+ + ADP  (cytosol)
   Genes: UTI89_C2949

2. NADH dehydrogenase I (NADH-DEHYDROG-A-RXN)
   5 H+ [cytosol] + a ubiquinone [cytosol] + NADH [cytosol] <-> 4 H+ [extracellular] + NAD+ [cytosol] + an ubiquinol [cytosol]
   Genes: (UTI89_C2558) or (UTI89_C2560) or (UTI89_C2561) or (UTI89_C1237) or (UTI89_C2565) or (UTI89_C2559) or (UTI89_C2566) or (UTI89_C2557) or (UTI89_C2564) or (UTI89_C2567) or (UTI89_C2556) or (UTI89_C2562) or (UTI89_C2568) or (UTI89_C2563) or (UTI89_C4809 and UTI89_C4620) or (UTI89_C0327) or (UTI89_C0872) or (UTI89_C3398) or (UTI89_C1220)

3. pyridine nucleotide transhydrogenase (PYRNUTRANSHYDROGEN-RXN)
   NAD+ + NADPH <-> NADP+ + NADH  (cytosol)
   Genes: (UTI89_C4555) or (UTI89_C1790) or (UTI89_C1791)

Genes: UTI89_C2949, UTI89_C2558, UTI89_C2560, UTI89_C2561, UTI89_C1237, UTI89_C2565, UTI89_C2559, UTI89_C2566, UTI89_C2557, UTI89_C2564, UTI89_C2567, UTI89_C2556, UTI89_C2562, UTI89_C2568, UTI89_C2563, UTI89_C4809, UTI89_C4620, UTI89_C0327, UTI89_C0872, UTI89_C3398, UTI89_C1220, UTI89_C4555, UTI89_C1790, UTI89_C1791